Methionine Metabolism in an organism or community that the file does not name
Subsystem of SRR9274690.asm1 (Gibbons-Lab/2021_microbiome_course_data), a genome-scale metabolic model of an organism or community that the file does not name. It holds 28 reactions and 20 genes.
The model file names no subsystems; reactions are grouped by the subsystem or pathway that their identifiers have in BiGG, VMH, KEGG or MetaCyc, so a group may be only a fragment of its pathway.

1. Acireductone dioxygenase, EC 1.13.11.54
   1,2-Dihydroxy-5-(methylthio)pent-1-en-3-one + O2 -> 4-Methylthio-2-oxobutanoate + Formate + H+  (cytosol)

2. Methionine transaminase, EC 2.6.1.5, 2.6.1.57
   4-Methylthio-2-oxobutanoate + L-Glutamate <-> 2-Oxoglutarate + H+ + L-Methionine  (cytosol)
   Genes: k141_69_7

3. Methionine adenosyltransferase, EC 2.5.1.6
   ATP + H2O + L-Methionine -> S-Adenosyl-L-methionine + Phosphate + Diphosphate  (cytosol)
   Genes: k141_83_158

4. Cytosine 5 methyltransferase, EC 2.1.1.37
   S-Adenosyl-L-methionine + Cytosine <-> 5-Methylcytosine + S-Adenosyl-L-homocysteine + H+  (cytosol)
   Genes: k141_60_176

5. S-adenosylhomocysteine nucleosidase, EC 3.2.2.9
   S-Adenosyl-L-homocysteine + H2O -> Adenine + S-Ribosyl-L-homocysteine  (cytosol)
   Genes: k141_42_76 or k141_87_23

6. S-ribosylhomocysteine cleavage enzyme, EC 4.4.1.21
   S-Ribosyl-L-homocysteine -> 4,5-dihydroxy-2,3-pentanedione + L-Homocysteine  (cytosol)
   Genes: k141_87_19

7. Adenosylhomocysteinase, EC 3.3.1.1
   S-Adenosyl-L-homocysteine + H2O <-> Adenosine + L-Homocysteine  (cytosol)
   Genes: k141_87_57

8. Cystathionine beta synthase, EC 4.2.1.22
   L-Homocysteine + L-Serine -> L-Cystathionine + H2O  (cytosol)
   Genes: k141_87_15

9. Cystathionine g lyase, EC 4.4.1.1
   L-Cystathionine + H2O -> 2-Oxobutanoate + L-Cysteine + Ammonium  (cytosol)
   Genes: k141_83_52 or k141_87_16

10. Metb1 (rev), EC 2.5.1.48
   O Acetyl L homoserine + L-Cysteine <-> Acetate + L-Cystathionine + H+  (cytosol)
   Genes: k141_83_52

11. HCYSS2
   Acetate + H+ + L-Homocysteine + Sulfite + Oxidized thioredoxin -> O Acetyl L homoserine + Reduced thioredoxin + Thiosulfate  (cytosol)
   Genes: k141_38_32

12. O acetylhomoserine  thiol  lyase, EC 2.5.1.49
   O Acetyl L homoserine + Methanethiol -> Acetate + H+ + L-Methionine  (cytosol)
   Genes: k141_38_32

13. Methionine g lyase, EC 4.4.1.11
   H2O + L-Methionine -> 2-Oxobutanoate + Methanethiol + Ammonium  (cytosol)
   Genes: k141_38_32 or k141_83_52 or k141_87_16

14. MS_1
   L-Homocysteine + 5 Methyltetrahydropteroyltri L glutamate C25H36N8O12 <-> Tetrahydropteroyltri L glutamate C24H34N8O12 + L-Methionine  (cytosol)
   Genes: k141_65_14

15. O acetylhomoserine  thiol  lyase, EC 2.5.1.49
   O Acetyl L homoserine + Hydrogen sulfide -> Acetate + H+ + L-Homocysteine  (cytosol)
   Genes: k141_38_32 or k141_83_52

16. Homocysteine S-methyltransferase, EC 2.1.1.10
   S-Adenosyl-L-methionine + L-Homocysteine -> S-Adenosyl-L-homocysteine + H+ + L-Methionine  (cytosol)
   Genes: k141_60_25

17. Homocysteine Methyltransferase, EC 2.1.1.10
   L-Homocysteine + S-Methyl-L-methionine -> H+ + 2 L-Methionine  (cytosol)

18. Methionine synthase, EC 2.1.1.13
   5-Methyltetrahydrofolate + L-Homocysteine -> H+ + L-Methionine + 5,6,7,8-Tetrahydrofolate  (cytosol)
   Genes: k141_88_46

19. 5 methyltetrahydropteroyltriglutamate homocysteine S methyltransferase, EC 2.1.1.14
   L-Homocysteine + 5 Methyltetrahydropteroyltri L glutamate C25H36N8O12 -> Tetrahydropteroyltri L glutamate C24H34N8O12 + L-Methionine  (cytosol)
   Genes: k141_88_46

20. O succinylhomoserine lyase  H2S, EC 2.5.1.-, 2.5.1.48
   Hydrogen sulfide + O-Succinyl-L-homoserine <-> L-Homocysteine + Succinate + H+  (cytosol)
   Genes: k141_83_52 or k141_87_16

21. O-succinylhomoserine lyase (H2S), EC 2.5.1.-, 2.5.1.48
   Hydrogen sulfide + O-Succinyl-L-homoserine <-> H+ + L-Homocysteine + Succinate  (cytosol)
   Genes: k141_38_32 or k141_83_52

22. L-methionine-S-oxide reductase, EC 1.8.4.13, 1.8.4.14
   L-Methionine Sulfoxide + Reduced thioredoxin -> H2O + L-Methionine + Oxidized thioredoxin  (cytosol)
   Genes: k141_15_11 or k141_16_14

23. L-methionine-R-sulfoxide reductase, EC 1.8.4.14
   L-methionine-R-sulfoxide + Reduced thioredoxin -> H2O + L-Methionine + Oxidized thioredoxin  (cytosol)
   Genes: k141_15_11 or k141_16_14

24. Cystathionine b-lyase, EC 4.4.1.8
   L-Cystathionine + H2O -> L-Homocysteine + Ammonium + Pyruvate  (cytosol)
   Genes: k141_72_17 or k141_83_168 or k141_83_52 or k141_87_16 or k141_88_30

25. O-succinylhomoserine lyase (L-cysteine), EC 2.5.1.48
   L-Cysteine + O-Succinyl-L-homoserine -> L-Cystathionine + H+ + Succinate  (cytosol)
   Genes: k141_38_32 or k141_83_52 or k141_87_16

26. Homoserine O trans acetylase, EC 2.3.1.31
   Acetyl-CoA + L-Homoserine -> O Acetyl L homoserine + CoA  (cytosol)
   Genes: k141_38_32 or k141_40_36

27. Homoserine O-succinyltransferase, EC 2.3.1.46
   L-Homoserine + Succinyl-CoA -> CoA + O-Succinyl-L-homoserine  (cytosol)
   Genes: k141_40_36

28. O succinylhomoserine lyase  elimination   reversible, EC 2.5.1.48, 4.2.99.9
   H2O + O-Succinyl-L-homoserine -> 2-Oxobutanoate + H+ + Ammonium + Succinate  (cytosol)
   Genes: k141_83_52 or k141_87_16

Genes: k141_42_76, k141_87_23, k141_87_57, k141_38_32, k141_83_52, k141_69_7, k141_87_16, k141_72_17, k141_83_168, k141_88_30, k141_87_15, k141_60_176, k141_60_25, k141_40_36, k141_83_158, k141_88_46, k141_15_11, k141_16_14, k141_65_14, k141_87_19